A KEGG organism pathway
Organism: Eulemur rufifrons (Bennett's brown lemur) (Eukaryotes > Animals > Mammals > Primates)
The steps and any description are KEGG's general ones. This genome's genes are matched to them by orthology.
Only part of this genome's gene assignments is listed here.

Reaction sequence 1:
1. ADP => dADP. dADP + Thioredoxin disulfide + H2O <=> Thioredoxin + ADP (R02017, EC 1.17.4.1). Catalysed by ribonucleoside-diphosphate reductase subunit M1: RRM1 (138384042); ribonucleoside-diphosphate reductase subunit M2: RRM2B (138381300), RRM2 (138399760).
2. dADP <=> dATP. ATP + dADP <=> ADP + dATP (R01137, EC 2.7.4.6). Catalysed by nucleoside-diphosphate kinase: NME6 (138386871), NME7 (138390713), 138392067, NME1 (138392068), 138393756, NME3 (138394390), NME4 (138394427).
3. New starting compound: GDP => dGDP. dGDP + Thioredoxin disulfide + H2O <=> GDP + Thioredoxin (R02019, EC 1.17.4.1). Catalysed by ribonucleoside-diphosphate reductase subunit M1: RRM1; ribonucleoside-diphosphate reductase subunit M2: RRM2B, RRM2.
4. dGDP <=> dGTP. ATP + dGDP <=> ADP + dGTP (R01857, EC 2.7.4.6). Catalysed by nucleoside-diphosphate kinase: NME6, NME7, 138392067, NME1, 138393756, NME3, NME4.
5. New starting compound: CDP => dCDP. dCDP + Thioredoxin disulfide + H2O <=> Thioredoxin + CDP (R02024, EC 1.17.4.1). Catalysed by ribonucleoside-diphosphate reductase subunit M1: RRM1; ribonucleoside-diphosphate reductase subunit M2: RRM2B, RRM2.
6. dCDP <=> dCTP. ATP + dCDP <=> ADP + dCTP (R02326, EC 2.7.4.6). Catalysed by nucleoside-diphosphate kinase: NME6, NME7, 138392067, NME1, 138393756, NME3, NME4.
7. New starting compound: UDP <=> dUDP. dUDP + Thioredoxin disulfide + H2O <=> Thioredoxin + UDP (R02018, EC 1.17.4.1). Catalysed by ribonucleoside-diphosphate reductase subunit M1: RRM1; ribonucleoside-diphosphate reductase subunit M2: RRM2B, RRM2.
8. dUDP <=> dUTP. ATP + dUDP <=> ADP + dUTP (R02331, EC 2.7.4.6). Catalysed by nucleoside-diphosphate kinase: NME6, NME7, 138392067, NME1, 138393756, NME3, NME4.

Reaction sequence 2:
1. IMP => N6-(1,2-Dicarboxyethyl)-AMP. GTP + IMP + L-Aspartate <=> GDP + Orthophosphate + N6-(1,2-Dicarboxyethyl)-AMP (R01135, EC 6.3.4.4). Catalysed by adenylosuccinate synthase: ADSS2 (138393457), ADSS1 (138396920).
2. N6-(1,2-Dicarboxyethyl)-AMP => AMP. N6-(1,2-Dicarboxyethyl)-AMP <=> Fumarate + AMP (R01083, EC 4.3.2.2). Catalysed by adenylosuccinate lyase: ADSL (138396577).
3. AMP <=> ADP. ATP + AMP <=> 2 ADP (R00127, EC 2.7.4.3). Catalysed by adenylate kinase: AK6 (138398126). Alternatively: Nucleoside triphosphate + AMP <=> NDP + ADP (R00333, EC 2.7.4.10). Catalysed by nucleoside-triphosphate--adenylate kinase: AK3 (138388372).
4. ADP <=> ATP. ATP + NDP <=> ADP + Nucleoside triphosphate (R00331, EC 2.7.4.6). Catalysed by nucleoside-diphosphate kinase: NME6, NME7, 138392067, NME1, 138393756, NME3, NME4.

Reaction sequence 3:
1. UMP <=> UDP. ATP + UMP <=> ADP + UDP (R00158, EC 2.7.4.14). Catalysed by UMP-CMP kinase: CMPK1 (138389502).
2. UDP <=> UTP. ATP + UDP <=> ADP + UTP (R00156, EC 2.7.4.6). Catalysed by nucleoside-diphosphate kinase: NME6, NME7, 138392067, NME1, 138393756, NME3, NME4.
3. UTP => CTP. ATP + UTP + Ammonia <=> ADP + Orthophosphate + CTP (R00571, EC 6.3.4.2). Catalysed by CTP synthase: CTPS2 (138377831), CTPS1 (138389425). Alternatively: ATP + UTP + L-Glutamine + H2O <=> ADP + Orthophosphate + CTP + L-Glutamate (R00573, EC 6.3.4.2). Catalysed by CTP synthase: CTPS2, CTPS1.
4. CTP <=> CDP. ATP + CDP <=> ADP + CTP (R00570, EC 2.7.4.6). Catalysed by nucleoside-diphosphate kinase: NME6, NME7, 138392067, NME1, 138393756, NME3, NME4.

Reaction sequence 4 (genes listed for only part of it):
1. UDP <=> dUDP. Reaction R02018 (RRM1, RRM2B, RRM2), as in step 7 of reaction sequence 1.
2. dUDP <=> dUTP. Reaction R02331 (NME6, NME7, 138392067, NME1, 138393756, NME3, NME4), as in step 8 of reaction sequence 1.
3. dUTP => dUMP. dUTP + H2O <=> dUMP + Diphosphate (R02100, EC 3.6.1.23). Catalysed by dUTP diphosphatase: DUT (138376183).
4. dUMP => dTMP. Reaction R02101 or R06613.
5. dTMP => dTDP. ATP + dTMP <=> ADP + dTDP (R02094, EC 2.7.4.9). Catalysed by dTMP kinase: DTYMK (138383783).
6. dTDP <=> dTTP. ATP + dTDP <=> ADP + dTTP (R02093, EC 2.7.4.6). Catalysed by nucleoside-diphosphate kinase: NME6, NME7, 138392067, NME1, 138393756, NME3, NME4.

Reaction sequence 5 (genes listed for only part of it):
1. AMP => IMP. AMP + H2O <=> IMP + Ammonia (R00181, EC 3.5.4.6). Catalysed by AMP deaminase: AMPD3 (138384233), AMPD1 (138390108), AMPD2 (138390903).
2. IMP => Inosine. IMP + H2O <=> Inosine + Orthophosphate (R01126, EC 3.1.3.5). Catalysed by 5'-nucleotidase: NT5C2 (138376107), NT5C1A (138389403), NT5C (138391747), NT5M (138392444), NT5DC4 (138399452), NT5C1B (138399650); 5'-nucleotidase: NT5E (138395925).
3. From the substrate of step 1: AMP => Adenosine. AMP + H2O <=> Adenosine + Orthophosphate (R00183, EC 3.1.3.5). Catalysed by 5'-nucleotidase: NT5C2, NT5C1A, NT5C, NT5M, NT5DC4, NT5C1B; 5'-nucleotidase: NT5E.
4. Adenosine => Inosine. Adenosine + H2O <=> Inosine + Ammonia (R01560, EC 3.5.4.4). Catalysed by adenosine deaminase: ADA (138400799).
5. Inosine <=> Hypoxanthine. Reaction R01863.
6. Hypoxanthine => Xanthine. Hypoxanthine + NAD+ + H2O <=> Xanthine + NADH + H+ (R01768, EC 1.17.1.4). Catalysed by xanthine dehydrogenase/oxidase: XDH (138400027). Alternatively: Hypoxanthine + Oxygen + H2O <=> Xanthine + Hydrogen peroxide (R01769, EC 1.17.3.2). Catalysed by xanthine dehydrogenase/oxidase: XDH.
7. Xanthine => Urate. Xanthine + NAD+ + H2O <=> Urate + NADH + H+ (R02103, EC 1.17.1.4). Catalysed by xanthine dehydrogenase/oxidase: XDH. Alternatively: Xanthine + H2O + Oxygen <=> Urate + Hydrogen peroxide (R02107, EC 1.17.3.2). Catalysed by xanthine dehydrogenase/oxidase: XDH.

Reaction sequence 6 (genes listed for only part of it):
1. IMP => Xanthosine 5'-phosphate. Reaction R01130.
2. Xanthosine 5'-phosphate => GMP. ATP + Xanthosine 5'-phosphate + Ammonia <=> AMP + Diphosphate + GMP (R01230, EC 6.3.5.2). Catalysed by GMP synthase (glutamine-hydrolysing): GMPS (138388010). Alternatively: ATP + Xanthosine 5'-phosphate + L-Glutamine + H2O <=> AMP + Diphosphate + GMP + L-Glutamate (R01231, EC 6.3.5.2). Catalysed by GMP synthase (glutamine-hydrolysing): GMPS.
3. GMP <=> GDP. Reaction R00332.
4. GDP <=> GTP. ATP + GDP <=> ADP + GTP (R00330, EC 2.7.4.6). Catalysed by nucleoside-diphosphate kinase: NME6, NME7, 138392067, NME1, 138393756, NME3, NME4.

Reaction sequence 7 (genes listed for only part of it):
1. GMP => Guanosine. GMP + H2O <=> Guanosine + Orthophosphate (R01227, EC 3.1.3.5). Catalysed by 5'-nucleotidase: NT5C2, NT5C1A, NT5C, NT5M, NT5DC4, NT5C1B; 5'-nucleotidase: NT5E.
2. Guanosine <=> Guanine. Reaction R02147.
3. Guanine => Xanthine. Guanine + H2O <=> Xanthine + Ammonia (R01676, EC 3.5.4.3). Catalysed by guanine deaminase: GDA (138387209).
4. Xanthine => Urate. Reaction R02103 (XDH), as in step 7 of reaction sequence 5. Alternatively: Reaction R02107 (XDH), as in step 7 of reaction sequence 5.

Further reactions:
- ADP => AMP. ADP + H2O <=> AMP + Orthophosphate (R00122, EC 3.6.1.5). Catalysed by apyrase: ENTPD1 (138376298), ENTPD3 (138386796), ENTPD8 (138388594).
- Adenine <=> AMP. AMP + Diphosphate <=> Adenine + 5-Phospho-alpha-D-ribose 1-diphosphate (R00190, EC 2.4.2.7). Catalysed by adenine phosphoribosyltransferase: APRT (138373776).
- Hypoxanthine => IMP. IMP + Diphosphate <=> Hypoxanthine + 5-Phospho-alpha-D-ribose 1-diphosphate (R01132, EC 2.4.2.8). Catalysed by hypoxanthine phosphoribosyltransferase: HPRT1 (138377982).
- GDP => GMP. GDP + H2O <=> GMP + Orthophosphate (R00328, EC 3.6.1.5, 3.6.1.6). Catalysed by apyrase: ENTPD1, ENTPD3, ENTPD8; ectonucleoside triphosphate diphosphohydrolase 5/6: ENTPD5 (138395817), ENTPD6 (138400773); soluble calcium-activated nucleotidase 1: CANT1 (138391786); ectonucleoside triphosphate diphosphohydrolase 4: ENTPD4 (138393602).
- GMP => IMP. IMP + Ammonia + NADP+ <=> GMP + NADPH + H+ (R01134, EC 1.7.1.7). Catalysed by GMP reductase: GMPR2 (138394267), GMPR (138398685).
- Deoxyguanosine => dGMP. ATP + Deoxyguanosine <=> ADP + dGMP (R01967, EC 2.7.1.113). Catalysed by deoxycitidine/deoxyadenosine/deoxyguanosine kinase: DCK (138374743); deoxyguanosine kinase: DGUOK (138399660).
- dGMP => Deoxyguanosine. dGMP + H2O <=> Deoxyguanosine + Orthophosphate (R01968, EC 3.1.3.5, 3.1.3.89). Catalysed by 5'-nucleotidase: NT5C2, NT5C1A, NT5C, NT5M, NT5DC4, NT5C1B; 5'-deoxynucleotidase: HDDC2 (138395432); 5'-nucleotidase: NT5E.
- Guanine => GMP. GMP + Diphosphate <=> Guanine + 5-Phospho-alpha-D-ribose 1-diphosphate (R01229, EC 2.4.2.8). Catalysed by hypoxanthine phosphoribosyltransferase: HPRT1.
- CDP => CMP. CDP + H2O <=> CMP + Orthophosphate (R00514, EC 3.6.1.5). Catalysed by apyrase: ENTPD1, ENTPD3, ENTPD8.
- UMP => Uridine. UMP + H2O <=> Uridine + Orthophosphate (R00963, EC 3.1.3.5). Catalysed by 5'-nucleotidase: NT5C2, NT5C1A, NT5C, NT5M, NT5DC4, NT5C1B; 5'-nucleotidase: NT5E.
- Uridine => UMP. ATP + Uridine <=> ADP + UMP (R00964, EC 2.7.1.48). Catalysed by uridine kinase: UCK1 (138388537), UCK2 (138390917), UCKL1 (138401178).
- Uridine => UMP. GTP + Uridine <=> GDP + UMP (R00968, EC 2.7.1.48). Catalysed by uridine kinase: UCK1, UCK2, UCKL1.
- Uridine <=> Uracil. Uridine + Orthophosphate <=> Uracil + alpha-D-Ribose 1-phosphate (R01876, EC 2.4.2.3). Catalysed by uridine phosphorylase: UPP1 (138377599).
- CMP => Cytidine. CMP + H2O <=> Cytidine + Orthophosphate (R00511, EC 3.1.3.5). Catalysed by 5'-nucleotidase: NT5C2, NT5C1A, NT5C, NT5M, NT5DC4, NT5C1B; 5'-nucleotidase: NT5E.
- Cytidine => CMP. ATP + Cytidine <=> ADP + CMP (R00513, EC 2.7.1.48). Catalysed by uridine kinase: UCK1, UCK2, UCKL1.
- CMP <=> CDP. ATP + CMP <=> ADP + CDP (R00512, EC 2.7.4.14). Catalysed by UMP-CMP kinase: CMPK1.
- Cytidine => CMP. GTP + Cytidine <=> GDP + CMP (R00517, EC 2.7.1.48). Catalysed by uridine kinase: UCK1, UCK2, UCKL1.
- Cytidine => Uridine. Cytidine + H2O <=> Uridine + Ammonia (R01878, EC 3.5.4.5). Catalysed by cytidine deaminase: CDA (138390490).
- dCTP => dCMP. dCTP + H2O <=> dCMP + Diphosphate (R01668, EC 3.6.1.12). Catalysed by dCTP diphosphatase: DCTPP1 (138394399).
- dCMP => dUMP. dCMP + H2O <=> dUMP + Ammonia (R01663, EC 3.5.4.12). Catalysed by dCMP deaminase: DCTD (138398628).
- dUMP => dUDP. ATP + dUMP <=> ADP + dUDP (R02098, EC 2.7.4.9). Catalysed by dTMP kinase: DTYMK.
- dUMP => Deoxyuridine. dUMP + H2O <=> Deoxyuridine + Orthophosphate (R02102, EC 3.1.3.5, 3.1.3.89). Catalysed by 5'-nucleotidase: NT5C2, NT5C1A, NT5C, NT5M, NT5DC4, NT5C1B; 5'-deoxynucleotidase: HDDC2; 5'-nucleotidase: NT5E.
- Deoxyuridine => dUMP. ATP + Deoxyuridine <=> ADP + dUMP (R02099, EC 2.7.1.21). Catalysed by thymidine kinase: TK2 (138373723), TK1 (138391779).
- dCMP => Deoxycytidine. dCMP + H2O <=> Deoxycytidine + Orthophosphate (R01664, EC 3.1.3.5, 3.1.3.89). Catalysed by 5'-nucleotidase: NT5C2, NT5C1A, NT5C, NT5M, NT5DC4, NT5C1B; 5'-deoxynucleotidase: HDDC2; 5'-nucleotidase: NT5E.
- Deoxycytidine => dCMP. ATP + Deoxycytidine <=> ADP + dCMP (R01666, EC 2.7.1.74). Catalysed by deoxycitidine/deoxyadenosine/deoxyguanosine kinase: DCK.
- dCMP <=> dCDP. ATP + dCMP <=> ADP + dCDP (R01665, EC 2.7.4.14). Catalysed by UMP-CMP kinase: CMPK1.
- Deoxycytidine => Deoxyuridine. Deoxycytidine + H2O <=> Deoxyuridine + Ammonia (R02485, EC 3.5.4.5). Catalysed by cytidine deaminase: CDA.
- dTMP => Thymidine. dTMP + H2O <=> Thymidine + Orthophosphate (R01569, EC 3.1.3.5, 3.1.3.89). Catalysed by 5'-nucleotidase: NT5C2, NT5C1A, NT5C, NT5M, NT5DC4, NT5C1B; 5'-deoxynucleotidase: HDDC2; 5'-nucleotidase: NT5E.
- Thymidine => dTMP. ATP + Thymidine <=> ADP + dTMP (R01567, EC 2.7.1.21). Catalysed by thymidine kinase: TK2, TK1.
- Thymidine <=> Thymine. Thymidine + Orthophosphate <=> Thymine + 2-Deoxy-D-ribose 1-phosphate (R01570, EC 2.4.2.4). Catalysed by thymidine phosphorylase: TYMP (138397479).
- dTDP => dTMP. dTDP + H2O <=> dTMP + Orthophosphate (R02092, EC 3.6.1.5). Catalysed by apyrase: ENTPD1, ENTPD3, ENTPD8.
- dTTP => dTDP. dTTP + H2O <=> dTDP + Orthophosphate (R02095, EC 3.6.1.5). Catalysed by apyrase: ENTPD1, ENTPD3, ENTPD8.
- dTTP => dTMP. dTTP + H2O <=> dTMP + Diphosphate (R11323, EC 3.6.1.9, 3.6.1.-). Catalysed by ectonucleotide pyrophosphatase/phosphodiesterase family member 1/3: ENPP3 (138396030), ENPP1 (138396035); putative bifunctional nucleoside triphosphate pyrophosphatase / methyltransferase: ASMTL (138377993).
- Adenosine <=> AMP. ATP + Adenosine <=> ADP + AMP (R00185, EC 2.7.1.20). Catalysed by adenosine kinase: ADK (138376642).
- Xanthine => Xanthosine 5'-phosphate. Xanthosine 5'-phosphate + Diphosphate <=> Xanthine + 5-Phospho-alpha-D-ribose 1-diphosphate (R02142, EC 2.4.2.8). Catalysed by hypoxanthine phosphoribosyltransferase: HPRT1.
- Xanthosine 5'-phosphate => Xanthosine. Xanthosine 5'-phosphate + H2O <=> Xanthosine + Orthophosphate (R02719, EC 3.1.3.5). Catalysed by 5'-nucleotidase: NT5C2, NT5C1A, NT5C, NT5M, NT5DC4, NT5C1B; 5'-nucleotidase: NT5E.
- ATP => ADP. ATP + H2O <=> ADP + Orthophosphate (R00086, EC 3.6.1.15, 3.6.1.5). Catalysed by apyrase: ENTPD1, ENTPD3, ENTPD8; nucleoside-triphosphatase: NTPCR (138393402).
- ATP => AMP. ATP + H2O <=> AMP + Diphosphate (R00087, EC 3.6.1.9). Catalysed by ectonucleotide pyrophosphatase/phosphodiesterase family member 1/3: ENPP3, ENPP1.
- GTP => GDP. GTP + H2O <=> GDP + Orthophosphate (R00335, EC 3.6.1.5). Catalysed by apyrase: ENTPD1, ENTPD3, ENTPD8.
- GTP => GMP. GTP + H2O <=> GMP + Diphosphate (R00426, EC 3.6.1.9). Catalysed by ectonucleotide pyrophosphatase/phosphodiesterase family member 1/3: ENPP3, ENPP1.
- UTP => UDP. UTP + H2O <=> UDP + Orthophosphate (R00159, EC 3.6.1.5). Catalysed by apyrase: ENTPD1, ENTPD3, ENTPD8.
- UTP => UMP. UTP + H2O <=> UMP + Diphosphate (R00662, EC 3.6.1.9, 3.6.1.-). Catalysed by ectonucleotide pyrophosphatase/phosphodiesterase family member 1/3: ENPP3, ENPP1; putative bifunctional nucleoside triphosphate pyrophosphatase / methyltransferase: ASMTL.
- CTP => CMP. CTP + H2O <=> CMP + Diphosphate (R00515, EC 3.6.1.9, 3.6.1.-). Catalysed by ectonucleotide pyrophosphatase/phosphodiesterase family member 1/3: ENPP3, ENPP1; putative bifunctional nucleoside triphosphate pyrophosphatase / methyltransferase: ASMTL.
- CTP => CDP. CTP + H2O <=> CDP + Orthophosphate (R00569, EC 3.6.1.5). Catalysed by apyrase: ENTPD1, ENTPD3, ENTPD8.
- XTP => Xanthosine 5'-phosphate. XTP + H2O <=> Xanthosine 5'-phosphate + Diphosphate (R02720, EC 3.6.1.66). Catalysed by XTP/dITP diphosphohydrolase: ITPA (138400606).
- dIDP <=> dITP. ATP + dIDP <=> ADP + dITP (R03530, EC 2.7.4.6). Catalysed by nucleoside-diphosphate kinase: NME6, NME7, 138392067, NME1, 138393756, NME3, NME4.
- dITP => 2'-Deoxyinosine 5'-phosphate. dITP + H2O <=> 2'-Deoxyinosine 5'-phosphate + Diphosphate (R03531, EC 3.6.1.66). Catalysed by XTP/dITP diphosphohydrolase: ITPA.
- 2'-Deoxyinosine 5'-phosphate => Deoxyinosine. 2'-Deoxyinosine 5'-phosphate + H2O <=> Deoxyinosine + Orthophosphate (R12958, EC 3.1.3.5, 3.1.3.89). Catalysed by 5'-nucleotidase: NT5C2, NT5C1A, NT5C, NT5M, NT5DC4, NT5C1B; 5'-deoxynucleotidase: HDDC2; 5'-nucleotidase: NT5E.
- dIDP => 2'-Deoxyinosine 5'-phosphate. dIDP + H2O <=> 2'-Deoxyinosine 5'-phosphate + Orthophosphate (R10235, EC 3.6.1.64). Catalysed by U8 snoRNA-decapping enzyme: 138385796, NUDT16 (138386686).
- ITP => IDP. ITP + H2O <=> IDP + Orthophosphate (R00719, EC 3.6.1.5). Catalysed by apyrase: ENTPD1, ENTPD3, ENTPD8.
- IDP <=> ITP. ATP + IDP <=> ADP + ITP (R00722, EC 2.7.4.6). Catalysed by nucleoside-diphosphate kinase: NME6, NME7, 138392067, NME1, 138393756, NME3, NME4.
- IDP => IMP. IDP + H2O <=> IMP + Orthophosphate (R00961, EC 3.6.1.5, 3.6.1.6, 3.6.1.64). Catalysed by apyrase: ENTPD1, ENTPD3, ENTPD8; ectonucleoside triphosphate diphosphohydrolase 5/6: ENTPD5, ENTPD6; soluble calcium-activated nucleotidase 1: CANT1; ectonucleoside triphosphate diphosphohydrolase 4: ENTPD4; U8 snoRNA-decapping enzyme: 138385796, NUDT16.
- dAMP <=> dADP. ATP + dAMP <=> ADP + dADP (R01547, EC 2.7.4.3). Catalysed by adenylate kinase: AK6.
- dAMP => Deoxyadenosine. dAMP + H2O <=> Deoxyadenosine + Orthophosphate (R02088, EC 3.1.3.5, 3.1.3.89). Catalysed by 5'-nucleotidase: NT5C2, NT5C1A, NT5C, NT5M, NT5DC4, NT5C1B; 5'-deoxynucleotidase: HDDC2; 5'-nucleotidase: NT5E.
- Deoxyadenosine => dAMP. ATP + Deoxyadenosine <=> ADP + dAMP (R02089, EC 2.7.1.76). Catalysed by deoxycitidine/deoxyadenosine/deoxyguanosine kinase: DCK.
- Deoxyadenosine => Deoxyinosine. Deoxyadenosine + H2O <=> Deoxyinosine + Ammonia (R02556, EC 3.5.4.4). Catalysed by adenosine deaminase: ADA.

The pathway described above: Nucleotide metabolism - Eulemur rufifrons (Bennett's brown lemur)
KEGG pathway eruf01232
Class: Pathway map

Modules complete in this genome:
- Adenine ribonucleotide biosynthesis, IMP => ADP,ATP (M00049)
- Pyrimidine ribonucleotide biosynthesis, UMP => UDP/UTP,CDP/CTP (M00052)
- Deoxyribonucleotide biosynthesis, ADP/GDP/CDP/UDP => dATP/dGTP/dCTP/dUTP (M00053)
- Pyrimidine deoxyribonucleotide biosynthesis, UDP => dTTP (M00938)
